De Novo Triacylglycerol Biosynthesis TG(i-21:0/14:0/i-19:0) (SMP0148146, PW149815)

Organism: Mus musculus
Category: Metabolite Pathway / Metabolic
Propagated by homology from PW041724

Description
A triglyceride (TG, triacylglycerol, TAG, or triacylglyceride) is an ester derived from glycerol and three fatty acids. Triglycerides are the main constituents of body fat in humans and other animals, as well as vegetable fat. They are also present in the blood to enable the bidirectional transference of adipose fat and blood glucose from the liver, and are a major component of human skin oils. (Wikipedia) De novo biosynthesis of triglycerides is also known as the phosphatidic acid pathway, and it is mainly associated with the liver and adipose tissue. All membrane-localized enzymes are coloured dark green in the image. First, dihydroxyacetone phosphate (or glycerone phosphate) from glycolysis is used by the cytosolic enzyme glycerol-3-phosphate dehydrogenase [NAD(+)] to synthesize sn-glycerol 3-phosphate. Second, the mitochondrial outer membrane enzyme glycerol-3-phosphate acyltransferase esterifies an acyl-group to the sn-1 position of sn-glycerol 3-phosphate to form 1-acyl-sn-glycerol 3-phosphate (lysophosphatidic acid or LPA). The next three steps are localized to the endoplasmic reticulum membrane. The enzyme 1-acyl-sn-glycerol-3-phosphate acyltransferase converts LPA into phosphatidic acid (1,2-diacyl-sn-glycerol 3-phosphate) by esterifying an acyl-group to the sn-2 position of the glycerol backbone. Next, magnesium-dependent phosphatidate phosphatase catalyzes the conversion of phosphatidic acid into diacylglycerol. Last, the enzyme diacylglycerol O-acyltransferase synthesizes triacylglycerol from diacylglycerol and a fatty acyl-CoA.

Proteins
Glycerol-3-phosphate dehydrogenase [NAD(+)], cytoplasmic (Gpd1, P13707)

Metabolites
Coenzyme A; DG(i-21:0/14:0/0:0); Dihydroxyacetone phosphate; Glycerol 3-phosphate; Hydrogen Ion; Isoheneicosanoyl-CoA; Isononadecanoyl-CoA; LysoPA(i-21:0/0:0); NAD; NADH; PA(i-21:0/14:0); Phosphate; Tetradecanoyl-CoA ; TG(i-21:0/14:0/i-19:0); Water

Reactions among these elements
1. Dihydroxyacetone phosphate + NADH => Glycerol 3-phosphate + NAD; catalyst: Glycerol-3-phosphate dehydrogenase [NAD(+)], cytoplasmic (Gpd1)
2. Isoheneicosanoyl-CoA + Glycerol 3-phosphate => Coenzyme A + LysoPA(i-21:0/0:0); catalyst: Glycerol-3-phosphate acyltransferase (Gpam)
3. LysoPA(i-21:0/0:0) + Tetradecanoyl-CoA  => Coenzyme A + PA(i-21:0/14:0); catalyst: 1-Acyl-sn-glycerol-3-phosphate acyltransferase (Agpat2)
4. PA(i-21:0/14:0) + Water => DG(i-21:0/14:0/0:0) + Phosphate; catalyst: Phosphatidate phosphatase (Lpin1)
5. DG(i-21:0/14:0/0:0) + Isononadecanoyl-CoA => TG(i-21:0/14:0/i-19:0) + Coenzyme A; catalyst: Diacylglycerol O-acyltransferase

References
PMID 3027100, PMID 3755721, PMID 3015943, PMID 1721057, PMID 16682971, PMID 16141072, PMID 9299423, PMID 14656967, PMID 15367102, PMID 11792863, PMID 11138012, PMID 9789033